One subsystem of AGORA2 Streptococcus mutans TCI 249, a genome-scale metabolic model of Streptococcus mutans TCI 249, version 2.01: 4 reactions and 6 genes.

1. glucosyltransferase III (LPS core synthesis), EC 2.4.1.-
   glucosyl-galactosyl-glucosyl-inner core oligosaccharide lipid A + UDPglucose → glucosyl-glucosyl-galactosyl-glucosyl-inner core oligosaccharide lipid A + H+ + UDP  (cytosol)
   Genes: KAS_RS0104720

2. Glucosyltransferase IV, reversible, EC 2.4.1.-
   phosphate + Sucrose ⇌ D-Fructose + D-Glucose 1-phosphate  (cytosol)
   Genes: KAS_RS0103995 or WP_002266725.1

3. 3-deoxy-manno-octulosonate cytidylyltransferase, EC 2.7.7.38
   CTP + 3-Deoxy-D-manno-2-octulosonate → CMP-3-deoxy-D-manno-octulosonate + Diphosphate  (cytosol)
   Genes: KAS_RS0107935 or I6L88_RS00795

4. dTDP-4-dehydrorhamnose reductase, reversible, EC 1.1.1.133
   dTDP-4-dehydro-6-deoxy-L-mannose(2-) + H+ + NADPH ⇌ dTDP-L-rhamnose + NADP+  (cytosol)
   Genes: KAS_RS0103710 or KAS_RS0103710

Genes: KAS_RS0104720, KAS_RS0103995, WP_002266725.1, KAS_RS0107935, I6L88_RS00795, KAS_RS0103710

Subsystem: Lipopolysaccharide biosynthesis